beta-Alanine metabolism in an organism or community that the file does not name
Subsystem of BOFsensitivity_HTf1 (jdtibochab/sensitivityAnalysis), a genome-scale metabolic model of an organism or community that the file does not name. It holds 8 reactions and 9 genes.

- 5-Methylthioadenosine + H+ + Spermine ⇌ S-Adenosylmethioninamine + Spermidine in the chloroplast. S-adenosylmethioninamine:spermidine 3-aminopropyltransferase (EC 2.5.1.22, 2.5.1.16), encoded by maker_Scaffold_369-snap-gene-0.129. KEGG R02869. Subcellular localization prediction methods determined that the reaction most likely takes place in the chloroplast. High gene homology with C. variabilis was determined. Reaction from C. reinhardtii.
- H2O + O2 + Spermidine → 1,3-Diaminopropane + 4-Aminobutanal + Hydrogen peroxide in the chloroplast. spermidine dehydrogenase (EC 1.5.99.6), encoded by maker_Scaffold_65-snap-gene-0.312. KEGG R01914. Subcellular localization prediction methods determined that the reaction most likely takes place in the Chloroplast. High gene homology with C. variabilis was determined. Reaction from C. reinhardtii.
- 1,3-Diaminopropane + H2O + O2 → beta-Aminopropion aldehyde + Hydrogen peroxide + Ammonium in the chloroplast. primary-amine oxidase (EC 1.4.3.21), encoded by maker_Scaffold_243-augustus-gene-0.221. KEGG R03139.
- beta-Aminopropion aldehyde + H2O + NAD+ → beta-Alanine + 2 H+ + NADH in the chloroplast. 3-aminopropanal:NAD+ oxidoreductase (EC 1.2.1.3), encoded by (genemark_Scaffold_1312-abinit-gene-0.9) or (maker_Scaffold_609-augustus-gene-0.65). KEGG R00904.
- Anserine + H2O → beta-Alanine + N(pai)-Methyl-L-histidine in the cytoplasm. beta-Alanine dipeptidase (EC 3.4.13.20), encoded by maker_Scaffold_214-augustus-gene-0.284. KEGG R03288.
- beta-Alanine + ATP + (R)-Pantoate → AMP + 2 H+ + (R)-Pantothenate + Diphosphate in the cytoplasm. pantoate---beta-alanine ligase (EC 6.3.2.1), encoded by maker_Scaffold_651-snap-gene-0.169. KEGG R02473.
- L-Carnosine + H2O → beta-Alanine + L-Histidine in the chloroplast. Histidine dipeptidase (EC 3.4.13.3), encoded by maker_Scaffold_20-augustus-gene-0.58. KEGG R01166.
- FAD + Propanoyl-CoA ⇌ FADH2 + Propenoyl-CoA in the mitochondria. Propanoyl-CoA:(acceptor) 2,3-oxidoreductase (EC 1.3.99.3), encoded by maker_Scaffold_149-augustus-gene-0.129. KEGG R00924.

Genes: genemark_Scaffold_1312-abinit-gene-0.9, maker_Scaffold_609-augustus-gene-0.65, maker_Scaffold_369-snap-gene-0.129, maker_Scaffold_214-augustus-gene-0.284, maker_Scaffold_20-augustus-gene-0.58, maker_Scaffold_243-augustus-gene-0.221, maker_Scaffold_651-snap-gene-0.169, maker_Scaffold_149-augustus-gene-0.129, maker_Scaffold_65-snap-gene-0.312